Transport, extracellular in Homo sapiens (part 15 of 16)
Subsystem of ecModel_batch (SysBioChalmers/EnzymeConstrained_humanModels), a genome-scale metabolic model of Homo sapiens. It holds 3225 reactions and 348 genes.
The model file names no subsystems; reactions are grouped by the subsystem or pathway that their identifiers have in BiGG, VMH, KEGG or MetaCyc, so a group may be only a fragment of its pathway.

- H+ [cytosol] + Isolecyl-Glutaminyl-Glutamate [cytosol] → H+ [extracellular] + Isolecyl-Glutaminyl-Glutamate [extracellular]. Transport of IleGlnGlu, Extracellular (reversible), encoded by SLC15A1 or SLC15A2.
- H+ [extracellular] + Isolecyl-Glycyl-Arginine [extracellular] → H+ [cytosol] + Isolecyl-Glycyl-Arginine [cytosol]. Transport of IleGlyArg, Extracellular, encoded by SLC15A1 or SLC15A2.
- H+ [cytosol] + Isolecyl-Glycyl-Arginine [cytosol] → H+ [extracellular] + Isolecyl-Glycyl-Arginine [extracellular]. Transport of IleGlyArg, Extracellular (reversible), encoded by SLC15A1 or SLC15A2.
- H+ [extracellular] + Isolecyl-Prolyl-Lysine [extracellular] → H+ [cytosol] + Isolecyl-Prolyl-Lysine [cytosol]. Transport of IleProLys, Extracellular, encoded by SLC15A1 or SLC15A2.
- H+ [cytosol] + Isolecyl-Prolyl-Lysine [cytosol] → H+ [extracellular] + Isolecyl-Prolyl-Lysine [extracellular]. Transport of IleProLys, Extracellular (reversible), encoded by SLC15A1 or SLC15A2.
- H+ [extracellular] + Isolecyl-Seryl-Arginine [extracellular] → H+ [cytosol] + Isolecyl-Seryl-Arginine [cytosol]. Transport of IleSerArg, Extracellular, encoded by SLC15A1 or SLC15A2.
- H+ [cytosol] + Isolecyl-Seryl-Arginine [cytosol] → H+ [extracellular] + Isolecyl-Seryl-Arginine [extracellular]. Transport of IleSerArg, Extracellular (reversible), encoded by SLC15A1 or SLC15A2.
- H+ [extracellular] + Isolecyl-Tryptophanyl-Tyrosine [extracellular] → H+ [cytosol] + Isolecyl-Tryptophanyl-Tyrosine [cytosol]. Transport of IleTrptyr, Extracellular, encoded by SLC15A1 or SLC15A2.
- H+ [cytosol] + Isolecyl-Tryptophanyl-Tyrosine [cytosol] → H+ [extracellular] + Isolecyl-Tryptophanyl-Tyrosine [extracellular]. Transport of IleTrptyr, Extracellular (reversible), encoded by SLC15A1 or SLC15A2.
- H+ [extracellular] + Leucyl-Alanyl-Arginine [extracellular] → H+ [cytosol] + Leucyl-Alanyl-Arginine [cytosol]. Transport of LeuAlaArg, Extracellular, encoded by SLC15A1 or SLC15A2.
- H+ [cytosol] + Leucyl-Alanyl-Arginine [cytosol] → H+ [extracellular] + Leucyl-Alanyl-Arginine [extracellular]. Transport of LeuAlaArg, Extracellular (reversible), encoded by SLC15A1 or SLC15A2.
- H+ [extracellular] + Leucyl-Asparaginyl-Aspartate [extracellular] → H+ [cytosol] + Leucyl-Asparaginyl-Aspartate [cytosol]. Transport of LeuAsnAsp, Extracellular, encoded by SLC15A1 or SLC15A2.
- H+ [cytosol] + Leucyl-Asparaginyl-Aspartate [cytosol] → H+ [extracellular] + Leucyl-Asparaginyl-Aspartate [extracellular]. Transport of LeuAsnAsp, Extracellular (reversible), encoded by SLC15A1 or SLC15A2.
- H+ [extracellular] + Leucyl-Aspartyl-Lysine [extracellular] → H+ [cytosol] + Leucyl-Aspartyl-Lysine [cytosol]. Transport of LeuAspLys, Extracellular, encoded by SLC15A1 or SLC15A2.
- H+ [cytosol] + Leucyl-Aspartyl-Lysine [cytosol] → H+ [extracellular] + Leucyl-Aspartyl-Lysine [extracellular]. Transport of LeuAspLys, Extracellular (reversible), encoded by SLC15A1 or SLC15A2.
- H+ [extracellular] + Leucyl-Leucyl-Tryptophan [extracellular] → H+ [cytosol] + Leucyl-Leucyl-Tryptophan [cytosol]. Transport of LeuLeuTrp, Extracellular, encoded by SLC15A1 or SLC15A2.
- H+ [cytosol] + Leucyl-Leucyl-Tryptophan [cytosol] → H+ [extracellular] + Leucyl-Leucyl-Tryptophan [extracellular]. Transport of LeuLeuTrp, Extracellular (reversible), encoded by SLC15A1 or SLC15A2.
- H+ [extracellular] + Leucyl-Proline [extracellular] → H+ [cytosol] + Leucyl-Proline [cytosol]. Transport of LeuPro, Extracellular, encoded by SLC15A1 or SLC15A2.
- H+ [cytosol] + Leucyl-Proline [cytosol] → H+ [extracellular] + Leucyl-Proline [extracellular]. Transport of LeuPro, Extracellular (reversible), encoded by SLC15A1 or SLC15A2.
- H+ [extracellular] + Leucyl-Prolyl-Arginine [extracellular] → H+ [cytosol] + Leucyl-Prolyl-Arginine [cytosol]. Transport of LeuProArg, Extracellular, encoded by SLC15A1 or SLC15A2.
- H+ [cytosol] + Leucyl-Prolyl-Arginine [cytosol] → H+ [extracellular] + Leucyl-Prolyl-Arginine [extracellular]. Transport of LeuProArg, Extracellular (reversible), encoded by SLC15A1 or SLC15A2.
- H+ [extracellular] + Leucyl-Seryl-Tryptophan [extracellular] → H+ [cytosol] + Leucyl-Seryl-Tryptophan [cytosol]. Transport of LeuSerTrp, Extracellular, encoded by SLC15A1 or SLC15A2.
- H+ [cytosol] + Leucyl-Seryl-Tryptophan [cytosol] → H+ [extracellular] + Leucyl-Seryl-Tryptophan [extracellular]. Transport of LeuSerTrp, Extracellular (reversible), encoded by SLC15A1 or SLC15A2.
- H+ [extracellular] + Leucyl-Tryptophan [extracellular] → H+ [cytosol] + Leucyl-Tryptophan [cytosol]. Transport of LeuTrp, Extracellular, encoded by SLC15A1 or SLC15A2.
- H+ [cytosol] + Leucyl-Tryptophan [cytosol] → H+ [extracellular] + Leucyl-Tryptophan [extracellular]. Transport of LeuTrp, Extracellular (reversible), encoded by SLC15A1 or SLC15A2.
- H+ [extracellular] + Leucyl-Tryptophanyl-Arginine [extracellular] → H+ [cytosol] + Leucyl-Tryptophanyl-Arginine [cytosol]. Transport of LeuTrpArg, Extracellular, encoded by SLC15A1 or SLC15A2.
- H+ [cytosol] + Leucyl-Tryptophanyl-Arginine [cytosol] → H+ [extracellular] + Leucyl-Tryptophanyl-Arginine [extracellular]. Transport of LeuTrpArg, Extracellular (reversible), encoded by SLC15A1 or SLC15A2.
- H+ [extracellular] + Leucyl-Tyrosyl-Tyrosine [extracellular] → H+ [cytosol] + Leucyl-Tyrosyl-Tyrosine [cytosol]. Transport of Leutyrtyr, Extracellular, encoded by SLC15A1 or SLC15A2.
- H+ [cytosol] + Leucyl-Tyrosyl-Tyrosine [cytosol] → H+ [extracellular] + Leucyl-Tyrosyl-Tyrosine [extracellular]. Transport of Leutyrtyr, Extracellular (reversible), encoded by SLC15A1 or SLC15A2.
- H+ [extracellular] + Leucyl-Valine [extracellular] → H+ [cytosol] + Leucyl-Valine [cytosol]. Transport of LeuVal, Extracellular, encoded by SLC15A1 or SLC15A2.
- H+ [cytosol] + Leucyl-Valine [cytosol] → H+ [extracellular] + Leucyl-Valine [extracellular]. Transport of LeuVal, Extracellular (reversible), encoded by SLC15A1 or SLC15A2.
- H+ [extracellular] + Lysyl-Arginyl-Leucine [extracellular] → H+ [cytosol] + Lysyl-Arginyl-Leucine [cytosol]. Transport of LysArgLeu, Extracellular, encoded by SLC15A1 or SLC15A2.
- H+ [cytosol] + Lysyl-Arginyl-Leucine [cytosol] → H+ [extracellular] + Lysyl-Arginyl-Leucine [extracellular]. Transport of LysArgLeu, Extracellular (reversible), encoded by SLC15A1 or SLC15A2.
- H+ [extracellular] + Lysyl-Cysteinyl-Histidine [extracellular] → H+ [cytosol] + Lysyl-Cysteinyl-Histidine [cytosol]. Transport of LysCysHis, Extracellular, encoded by SLC15A1 or SLC15A2.
- H+ [cytosol] + Lysyl-Cysteinyl-Histidine [cytosol] → H+ [extracellular] + Lysyl-Cysteinyl-Histidine [extracellular]. Transport of LysCysHis, Extracellular (reversible), encoded by SLC15A1 or SLC15A2.
- H+ [extracellular] + Lysyl-Glutaminyl-Phenylalanine [extracellular] → H+ [cytosol] + Lysyl-Glutaminyl-Phenylalanine [cytosol]. Transport of LysGlnPhe, Extracellular, encoded by SLC15A1 or SLC15A2.
- H+ [cytosol] + Lysyl-Glutaminyl-Phenylalanine [cytosol] → H+ [extracellular] + Lysyl-Glutaminyl-Phenylalanine [extracellular]. Transport of LysGlnPhe, Extracellular (reversible), encoded by SLC15A1 or SLC15A2.
- H+ [extracellular] + Lysyl-Glutamyl-Glutamate [extracellular] → H+ [cytosol] + Lysyl-Glutamyl-Glutamate [cytosol]. Transport of LysGluGlu, Extracellular, encoded by SLC15A1 or SLC15A2.
- H+ [cytosol] + Lysyl-Glutamyl-Glutamate [cytosol] → H+ [extracellular] + Lysyl-Glutamyl-Glutamate [extracellular]. Transport of LysGluGlu, Extracellular (reversible), encoded by SLC15A1 or SLC15A2.
- H+ [extracellular] + Lysyl-Lysyl-Lysine [extracellular] → H+ [cytosol] + Lysyl-Lysyl-Lysine [cytosol]. Transport of LysLysLys, Extracellular, encoded by SLC15A1 or SLC15A2.
- H+ [cytosol] + Lysyl-Lysyl-Lysine [cytosol] → H+ [extracellular] + Lysyl-Lysyl-Lysine [extracellular]. Transport of LysLysLys, Extracellular (reversible), encoded by SLC15A1 or SLC15A2.
- H+ [extracellular] + Lysyl-Phenylalanyl-Isoleucine [extracellular] → H+ [cytosol] + Lysyl-Phenylalanyl-Isoleucine [cytosol]. Transport of LysPheIle, Extracellular, encoded by SLC15A1 or SLC15A2.
- H+ [cytosol] + Lysyl-Phenylalanyl-Isoleucine [cytosol] → H+ [extracellular] + Lysyl-Phenylalanyl-Isoleucine [extracellular]. Transport of LysPheIle, Extracellular (reversible), encoded by SLC15A1 or SLC15A2.
- H+ [extracellular] + Lysyl-Tryptophanyl-Arginine [extracellular] → H+ [cytosol] + Lysyl-Tryptophanyl-Arginine [cytosol]. Transport of LysTrpArg, Extracellular, encoded by SLC15A1 or SLC15A2.
- H+ [cytosol] + Lysyl-Tryptophanyl-Arginine [cytosol] → H+ [extracellular] + Lysyl-Tryptophanyl-Arginine [extracellular]. Transport of LysTrpArg, Extracellular (reversible), encoded by SLC15A1 or SLC15A2.
- H+ [extracellular] + Lysyl-Tyrosyl-Isoleucine [extracellular] → H+ [cytosol] + Lysyl-Tyrosyl-Isoleucine [cytosol]. Transport of LystyrIle, Extracellular, encoded by SLC15A1 or SLC15A2.
- H+ [cytosol] + Lysyl-Tyrosyl-Isoleucine [cytosol] → H+ [extracellular] + Lysyl-Tyrosyl-Isoleucine [extracellular]. Transport of LystyrIle, Extracellular (reversible), encoded by SLC15A1 or SLC15A2.
- H+ [extracellular] + Lysyl-Valyl-Phenylalanine [extracellular] → H+ [cytosol] + Lysyl-Valyl-Phenylalanine [cytosol]. Transport of LysValPhe, Extracellular, encoded by SLC15A1 or SLC15A2.
- H+ [cytosol] + Lysyl-Valyl-Phenylalanine [cytosol] → H+ [extracellular] + Lysyl-Valyl-Phenylalanine [extracellular]. Transport of LysValPhe, Extracellular (reversible), encoded by SLC15A1 or SLC15A2.
- H+ [extracellular] + Lysyl-Valyl-Tryptophan [extracellular] → H+ [cytosol] + Lysyl-Valyl-Tryptophan [cytosol]. Transport of LysValTrp, Extracellular, encoded by SLC15A1 or SLC15A2.
- H+ [cytosol] + Lysyl-Valyl-Tryptophan [cytosol] → H+ [extracellular] + Lysyl-Valyl-Tryptophan [extracellular]. Transport of LysValTrp, Extracellular (reversible), encoded by SLC15A1 or SLC15A2.
- H+ [extracellular] + Methionyl-Arginyl-Leucine [extracellular] → H+ [cytosol] + Methionyl-Arginyl-Leucine [cytosol]. Transport of MetArgLeu, Extracellular, encoded by SLC15A1 or SLC15A2.
- H+ [cytosol] + Methionyl-Arginyl-Leucine [cytosol] → H+ [extracellular] + Methionyl-Arginyl-Leucine [extracellular]. Transport of MetArgLeu, Extracellular (reversible), encoded by SLC15A1 or SLC15A2.
- H+ [extracellular] + Methionyl-Asparaginyl-Tyrosine [extracellular] → H+ [cytosol] + Methionyl-Asparaginyl-Tyrosine [cytosol]. Transport of MetAsntyr, Extracellular, encoded by SLC15A1 or SLC15A2.
- H+ [cytosol] + Methionyl-Asparaginyl-Tyrosine [cytosol] → H+ [extracellular] + Methionyl-Asparaginyl-Tyrosine [extracellular]. Transport of MetAsntyr, Extracellular (reversible), encoded by SLC15A1 or SLC15A2.
- H+ [extracellular] + Methionyl-Glutaminyl-Tyrosine [extracellular] → H+ [cytosol] + Methionyl-Glutaminyl-Tyrosine [cytosol]. Transport of MetGlntyr, Extracellular, encoded by SLC15A1 or SLC15A2.
- H+ [cytosol] + Methionyl-Glutaminyl-Tyrosine [cytosol] → H+ [extracellular] + Methionyl-Glutaminyl-Tyrosine [extracellular]. Transport of MetGlntyr, Extracellular (reversible), encoded by SLC15A1 or SLC15A2.
- H+ [extracellular] + Methionyl-Glycyl-Arginine [extracellular] → H+ [cytosol] + Methionyl-Glycyl-Arginine [cytosol]. Transport of MetGlyArg, Extracellular, encoded by SLC15A1 or SLC15A2.
- H+ [cytosol] + Methionyl-Glycyl-Arginine [cytosol] → H+ [extracellular] + Methionyl-Glycyl-Arginine [extracellular]. Transport of MetGlyArg, Extracellular (reversible), encoded by SLC15A1 or SLC15A2.
- H+ [extracellular] + Methionyl-Histidyl-Lysine [extracellular] → H+ [cytosol] + Methionyl-Histidyl-Lysine [cytosol]. Transport of MetHisLys, Extracellular, encoded by SLC15A1 or SLC15A2.
- H+ [cytosol] + Methionyl-Histidyl-Lysine [cytosol] → H+ [extracellular] + Methionyl-Histidyl-Lysine [extracellular]. Transport of MetHisLys, Extracellular (reversible), encoded by SLC15A1 or SLC15A2.
- H+ [extracellular] + Methionyl-Methionyl-Isoleucine [extracellular] → H+ [cytosol] + Methionyl-Methionyl-Isoleucine [cytosol]. Transport of MetMetIle, Extracellular, encoded by SLC15A1 or SLC15A2.
- H+ [cytosol] + Methionyl-Methionyl-Isoleucine [cytosol] → H+ [extracellular] + Methionyl-Methionyl-Isoleucine [extracellular]. Transport of MetMetIle, Extracellular (reversible), encoded by SLC15A1 or SLC15A2.
- H+ [extracellular] + Methionyl-Phenylalanyl-Arginine [extracellular] → H+ [cytosol] + Methionyl-Phenylalanyl-Arginine [cytosol]. Transport of MetPheArg, Extracellular, encoded by SLC15A1 or SLC15A2.
- H+ [cytosol] + Methionyl-Phenylalanyl-Arginine [cytosol] → H+ [extracellular] + Methionyl-Phenylalanyl-Arginine [extracellular]. Transport of MetPheArg, Extracellular (reversible), encoded by SLC15A1 or SLC15A2.
- H+ [extracellular] + Methionyl-Tryptophanyl-Phenylalanine [extracellular] → H+ [cytosol] + Methionyl-Tryptophanyl-Phenylalanine [cytosol]. Transport of MetTrpPhe, Extracellular, encoded by SLC15A1 or SLC15A2.
- H+ [cytosol] + Methionyl-Tryptophanyl-Phenylalanine [cytosol] → H+ [extracellular] + Methionyl-Tryptophanyl-Phenylalanine [extracellular]. Transport of MetTrpPhe, Extracellular (reversible), encoded by SLC15A1 or SLC15A2.
- H+ [extracellular] + Phenylalanyl-Asparaginyl-Methionine [extracellular] → H+ [cytosol] + Phenylalanyl-Asparaginyl-Methionine [cytosol]. Transport of PheAsnMet, Extracellular, encoded by SLC15A1 or SLC15A2.
- H+ [cytosol] + Phenylalanyl-Asparaginyl-Methionine [cytosol] → H+ [extracellular] + Phenylalanyl-Asparaginyl-Methionine [extracellular]. Transport of PheAsnMet, Extracellular (reversible), encoded by SLC15A1 or SLC15A2.
- H+ [extracellular] + Phenylalanyl-Aspartate [extracellular] → H+ [cytosol] + Phenylalanyl-Aspartate [cytosol]. Transport of PheAsp, Extracellular, encoded by SLC15A1 or SLC15A2.
- H+ [cytosol] + Phenylalanyl-Aspartate [cytosol] → H+ [extracellular] + Phenylalanyl-Aspartate [extracellular]. Transport of PheAsp, Extracellular (reversible), encoded by SLC15A1 or SLC15A2.
- H+ [extracellular] + Phenylalanyl-Glutaminyl-Phenylalanine [extracellular] → H+ [cytosol] + Phenylalanyl-Glutaminyl-Phenylalanine [cytosol]. Transport of PheGlnPhe, Extracellular, encoded by SLC15A1 or SLC15A2.
- H+ [cytosol] + Phenylalanyl-Glutaminyl-Phenylalanine [cytosol] → H+ [extracellular] + Phenylalanyl-Glutaminyl-Phenylalanine [extracellular]. Transport of PheGlnPhe, Extracellular (reversible), encoded by SLC15A1 or SLC15A2.
- H+ [extracellular] + Phenylalanyl-Leucine [extracellular] → H+ [cytosol] + Phenylalanyl-Leucine [cytosol]. Transport of PheLeu, Extracellular, encoded by SLC15A1 or SLC15A2.
- H+ [cytosol] + Phenylalanyl-Leucine [cytosol] → H+ [extracellular] + Phenylalanyl-Leucine [extracellular]. Transport of PheLeu, Extracellular (reversible), encoded by SLC15A1 or SLC15A2.
- H+ [extracellular] + Phenylalanyl-Leucyl-Aspartate [extracellular] → H+ [cytosol] + Phenylalanyl-Leucyl-Aspartate [cytosol]. Transport of PheLeuAsp, Extracellular, encoded by SLC15A1 or SLC15A2.
- H+ [cytosol] + Phenylalanyl-Leucyl-Aspartate [cytosol] → H+ [extracellular] + Phenylalanyl-Leucyl-Aspartate [extracellular]. Transport of PheLeuAsp, Extracellular (reversible), encoded by SLC15A1 or SLC15A2.
- H+ [extracellular] + Phenylalanyl-Leucyl-Histidine [extracellular] → H+ [cytosol] + Phenylalanyl-Leucyl-Histidine [cytosol]. Transport of PheLeuHis, Extracellular, encoded by SLC15A1 or SLC15A2.
- H+ [cytosol] + Phenylalanyl-Leucyl-Histidine [cytosol] → H+ [extracellular] + Phenylalanyl-Leucyl-Histidine [extracellular]. Transport of PheLeuHis, Extracellular (reversible), encoded by SLC15A1 or SLC15A2.
- H+ [extracellular] + Phenylalanyl-Lysyl-Alanine [extracellular] → H+ [cytosol] + Phenylalanyl-Lysyl-Alanine [cytosol]. Transport of PheLysAla, Extracellular, encoded by SLC15A1 or SLC15A2.
- H+ [cytosol] + Phenylalanyl-Lysyl-Alanine [cytosol] → H+ [extracellular] + Phenylalanyl-Lysyl-Alanine [extracellular]. Transport of PheLysAla, Extracellular (reversible), encoded by SLC15A1 or SLC15A2.
- H+ [extracellular] + Phenylalanyl-Lysyl-Proline [extracellular] → H+ [cytosol] + Phenylalanyl-Lysyl-Proline [cytosol]. Transport of PheLysPro, Extracellular, encoded by SLC15A1 or SLC15A2.
- H+ [cytosol] + Phenylalanyl-Lysyl-Proline [cytosol] → H+ [extracellular] + Phenylalanyl-Lysyl-Proline [extracellular]. Transport of PheLysPro, Extracellular (reversible), encoded by SLC15A1 or SLC15A2.
- H+ [extracellular] + Phenylalanyl-Phenylalanine [extracellular] → H+ [cytosol] + Phenylalanyl-Phenylalanine [cytosol]. Transport of PhePhe, Extracellular, encoded by SLC15A1 or SLC15A2.
- H+ [cytosol] + Phenylalanyl-Phenylalanine [cytosol] → H+ [extracellular] + Phenylalanyl-Phenylalanine [extracellular]. Transport of PhePhe, Extracellular (reversible), encoded by SLC15A1 or SLC15A2.
- H+ [extracellular] + Phenylalanyl-Phenylalaninyl-Asparagine [extracellular] → H+ [cytosol] + Phenylalanyl-Phenylalaninyl-Asparagine [cytosol]. Transport of PhePheAsn, Extracellular, encoded by SLC15A1 or SLC15A2.
- H+ [cytosol] + Phenylalanyl-Phenylalaninyl-Asparagine [cytosol] → H+ [extracellular] + Phenylalanyl-Phenylalaninyl-Asparagine [extracellular]. Transport of PhePheAsn, Extracellular (reversible), encoded by SLC15A1 or SLC15A2.
- H+ [extracellular] + Phenylalanyl-Phenylalaninyl-Threonine [extracellular] → H+ [cytosol] + Phenylalanyl-Phenylalaninyl-Threonine [cytosol]. Transport of PhePheThr, Extracellular, encoded by SLC15A1 or SLC15A2.
- H+ [cytosol] + Phenylalanyl-Phenylalaninyl-Threonine [cytosol] → H+ [extracellular] + Phenylalanyl-Phenylalaninyl-Threonine [extracellular]. Transport of PhePheThr, Extracellular (reversible), encoded by SLC15A1 or SLC15A2.
- H+ [extracellular] + Phenylalanyl-Prolyl-Arginine [extracellular] → H+ [cytosol] + Phenylalanyl-Prolyl-Arginine [cytosol]. Transport of PheProArg, Extracellular, encoded by SLC15A1 or SLC15A2.
- H+ [cytosol] + Phenylalanyl-Prolyl-Arginine [cytosol] → H+ [extracellular] + Phenylalanyl-Prolyl-Arginine [extracellular]. Transport of PheProArg, Extracellular (reversible), encoded by SLC15A1 or SLC15A2.
- H+ [extracellular] + Phenylalanyl-Seryl-Tryptophan [extracellular] → H+ [cytosol] + Phenylalanyl-Seryl-Tryptophan [cytosol]. Transport of PheSerTrp, Extracellular, encoded by SLC15A1 or SLC15A2.
- H+ [cytosol] + Phenylalanyl-Seryl-Tryptophan [cytosol] → H+ [extracellular] + Phenylalanyl-Seryl-Tryptophan [extracellular]. Transport of PheSerTrp, Extracellular (reversible), encoded by SLC15A1 or SLC15A2.
- H+ [extracellular] + Phenylalanyl-Threonyl-Lysine [extracellular] → H+ [cytosol] + Phenylalanyl-Threonyl-Lysine [cytosol]. Transport of PheThrLys, Extracellular, encoded by SLC15A1 or SLC15A2.
- H+ [cytosol] + Phenylalanyl-Threonyl-Lysine [cytosol] → H+ [extracellular] + Phenylalanyl-Threonyl-Lysine [extracellular]. Transport of PheThrLys, Extracellular (reversible), encoded by SLC15A1 or SLC15A2.
- H+ [extracellular] + Phenylalanyl-Tryptophanyl-Leucine [extracellular] → H+ [cytosol] + Phenylalanyl-Tryptophanyl-Leucine [cytosol]. Transport of PheTrpLeu, Extracellular, encoded by SLC15A1 or SLC15A2.
- H+ [cytosol] + Phenylalanyl-Tryptophanyl-Leucine [cytosol] → H+ [extracellular] + Phenylalanyl-Tryptophanyl-Leucine [extracellular]. Transport of PheTrpLeu, Extracellular (reversible), encoded by SLC15A1 or SLC15A2.
- H+ [extracellular] + Phenylalanyl-Tyrosine [extracellular] → H+ [cytosol] + Phenylalanyl-Tyrosine [cytosol]. Transport of Phetyr, Extracellular, encoded by SLC15A1 or SLC15A2.
- H+ [cytosol] + Phenylalanyl-Tyrosine [cytosol] → H+ [extracellular] + Phenylalanyl-Tyrosine [extracellular]. Transport of Phetyr, Extracellular (reversible), encoded by SLC15A1 or SLC15A2.
- H+ [extracellular] + Phenylalanyl-Tyrosinyl-Glutamine [extracellular] → H+ [cytosol] + Phenylalanyl-Tyrosinyl-Glutamine [cytosol]. Transport of PhetyrGln, Extracellular, encoded by SLC15A1 or SLC15A2.
- H+ [cytosol] + Phenylalanyl-Tyrosinyl-Glutamine [cytosol] → H+ [extracellular] + Phenylalanyl-Tyrosinyl-Glutamine [extracellular]. Transport of PhetyrGln, Extracellular (reversible), encoded by SLC15A1 or SLC15A2.
- H+ [extracellular] + Phenylalanyl-Tyrosinyl-Lysine [extracellular] → H+ [cytosol] + Phenylalanyl-Tyrosinyl-Lysine [cytosol]. Transport of PhetyrLys, Extracellular, encoded by SLC15A1 or SLC15A2.
- H+ [cytosol] + Phenylalanyl-Tyrosinyl-Lysine [cytosol] → H+ [extracellular] + Phenylalanyl-Tyrosinyl-Lysine [extracellular]. Transport of PhetyrLys, Extracellular (reversible), encoded by SLC15A1 or SLC15A2.
- H+ [extracellular] + Prolyl-Arginyl-Aspartate [extracellular] → H+ [cytosol] + Prolyl-Arginyl-Aspartate [cytosol]. Transport of ProArgAsp, Extracellular, encoded by SLC15A1 or SLC15A2.
- H+ [cytosol] + Prolyl-Arginyl-Aspartate [cytosol] → H+ [extracellular] + Prolyl-Arginyl-Aspartate [extracellular]. Transport of ProArgAsp, Extracellular (reversible), encoded by SLC15A1 or SLC15A2.
- H+ [extracellular] + Prolyl-Arginyl-Cysteine [extracellular] → H+ [cytosol] + Prolyl-Arginyl-Cysteine [cytosol]. Transport of ProArgCys, Extracellular, encoded by SLC15A1 or SLC15A2.
- H+ [cytosol] + Prolyl-Arginyl-Cysteine [cytosol] → H+ [extracellular] + Prolyl-Arginyl-Cysteine [extracellular]. Transport of ProArgCys, Extracellular (reversible), encoded by SLC15A1 or SLC15A2.
- H+ [extracellular] + Prolyl-Asparaginyl-Cysteine [extracellular] → H+ [cytosol] + Prolyl-Asparaginyl-Cysteine [cytosol]. Transport of ProAsnCys, Extracellular, encoded by SLC15A1 or SLC15A2.
- H+ [cytosol] + Prolyl-Asparaginyl-Cysteine [cytosol] → H+ [extracellular] + Prolyl-Asparaginyl-Cysteine [extracellular]. Transport of ProAsnCys, Extracellular (reversible), encoded by SLC15A1 or SLC15A2.
- H+ [extracellular] + Prolyl-Cysteine [extracellular] → H+ [cytosol] + Prolyl-Cysteine [cytosol]. Transport of ProCys, Extracellular, encoded by SLC15A1 or SLC15A2.
- H+ [cytosol] + Prolyl-Cysteine [cytosol] → H+ [extracellular] + Prolyl-Cysteine [extracellular]. Transport of ProCys, Extracellular (reversible), encoded by SLC15A1 or SLC15A2.
- H+ [extracellular] + Prolyl-Glutaminyl-Proline [extracellular] → H+ [cytosol] + Prolyl-Glutaminyl-Proline [cytosol]. Transport of ProGlnPro, Extracellular, encoded by SLC15A1 or SLC15A2.
- H+ [cytosol] + Prolyl-Glutaminyl-Proline [cytosol] → H+ [extracellular] + Prolyl-Glutaminyl-Proline [extracellular]. Transport of ProGlnPro, Extracellular (reversible), encoded by SLC15A1 or SLC15A2.
- H+ [extracellular] + Prolyl-Glutamatsyl-Lysine [extracellular] → H+ [cytosol] + Prolyl-Glutamatsyl-Lysine [cytosol]. Transport of ProGluLys, Extracellular, encoded by SLC15A1 or SLC15A2.
- H+ [cytosol] + Prolyl-Glutamatsyl-Lysine [cytosol] → H+ [extracellular] + Prolyl-Glutamatsyl-Lysine [extracellular]. Transport of ProGluLys, Extracellular (reversible), encoded by SLC15A1 or SLC15A2.
- H+ [extracellular] + Prolyl-Histidine [extracellular] → H+ [cytosol] + Prolyl-Histidine [cytosol]. Transport of ProHis, Extracellular, encoded by SLC15A1 or SLC15A2.
- H+ [cytosol] + Prolyl-Histidine [cytosol] → H+ [extracellular] + Prolyl-Histidine [extracellular]. Transport of ProHis, Extracellular (reversible), encoded by SLC15A1 or SLC15A2.
- H+ [extracellular] + Prolyl-Histidyl-Tyrosine [extracellular] → H+ [cytosol] + Prolyl-Histidyl-Tyrosine [cytosol]. Transport of ProHistyr, Extracellular, encoded by SLC15A1 or SLC15A2.
- H+ [cytosol] + Prolyl-Histidyl-Tyrosine [cytosol] → H+ [extracellular] + Prolyl-Histidyl-Tyrosine [extracellular]. Transport of ProHistyr, Extracellular (reversible), encoded by SLC15A1 or SLC15A2.
- H+ [extracellular] + Prolyl-Leucyl-Arginine [extracellular] → H+ [cytosol] + Prolyl-Leucyl-Arginine [cytosol]. Transport of ProLeuArg, Extracellular, encoded by SLC15A1 or SLC15A2.
- H+ [cytosol] + Prolyl-Leucyl-Arginine [cytosol] → H+ [extracellular] + Prolyl-Leucyl-Arginine [extracellular]. Transport of ProLeuArg, Extracellular (reversible), encoded by SLC15A1 or SLC15A2.
- H+ [extracellular] + Prolyl-Lysyl-Proline [extracellular] → H+ [cytosol] + Prolyl-Lysyl-Proline [cytosol]. Transport of ProLysPro, Extracellular, encoded by SLC15A1 or SLC15A2.
- H+ [cytosol] + Prolyl-Lysyl-Proline [cytosol] → H+ [extracellular] + Prolyl-Lysyl-Proline [extracellular]. Transport of ProLysPro, Extracellular (reversible), encoded by SLC15A1 or SLC15A2.
- H+ [extracellular] + Prolyl-Phenylalanine [extracellular] → H+ [cytosol] + Prolyl-Phenylalanine [cytosol]. Transport of ProPhe, Extracellular, encoded by SLC15A1 or SLC15A2.
- H+ [cytosol] + Prolyl-Phenylalanine [cytosol] → H+ [extracellular] + Prolyl-Phenylalanine [extracellular]. Transport of ProPhe, Extracellular (reversible), encoded by SLC15A1 or SLC15A2.
- H+ [extracellular] + Prolyl-Prolyl-Arginine [extracellular] → H+ [cytosol] + Prolyl-Prolyl-Arginine [cytosol]. Transport of ProProArg, Extracellular, encoded by SLC15A1 or SLC15A2.
- H+ [cytosol] + Prolyl-Prolyl-Arginine [cytosol] → H+ [extracellular] + Prolyl-Prolyl-Arginine [extracellular]. Transport of ProProArg, Extracellular (reversible), encoded by SLC15A1 or SLC15A2.
- H+ [extracellular] + Prolyl-Prolyl-Proline [extracellular] → H+ [cytosol] + Prolyl-Prolyl-Proline [cytosol]. Transport of ProProPro, Extracellular, encoded by SLC15A1 or SLC15A2.
- H+ [cytosol] + Prolyl-Prolyl-Proline [cytosol] → H+ [extracellular] + Prolyl-Prolyl-Proline [extracellular]. Transport of ProProPro, Extracellular (reversible), encoded by SLC15A1 or SLC15A2.
- H+ [extracellular] + Prolyl-Tryptophanyl-Lysine [extracellular] → H+ [cytosol] + Prolyl-Tryptophanyl-Lysine [cytosol]. Transport of ProTrpLys, Extracellular, encoded by SLC15A1 or SLC15A2.
- H+ [cytosol] + Prolyl-Tryptophanyl-Lysine [cytosol] → H+ [extracellular] + Prolyl-Tryptophanyl-Lysine [extracellular]. Transport of ProTrpLys, Extracellular (reversible), encoded by SLC15A1 or SLC15A2.
- H+ [extracellular] + Prolyl-Tryptophanyl-Threonine [extracellular] → H+ [cytosol] + Prolyl-Tryptophanyl-Threonine [cytosol]. Transport of ProTrpThr, Extracellular, encoded by SLC15A1 or SLC15A2.
- H+ [cytosol] + Prolyl-Tryptophanyl-Threonine [cytosol] → H+ [extracellular] + Prolyl-Tryptophanyl-Threonine [extracellular]. Transport of ProTrpThr, Extracellular (reversible), encoded by SLC15A1 or SLC15A2.
- H+ [extracellular] + Prolyl-Valyl-Glutamine [extracellular] → H+ [cytosol] + Prolyl-Valyl-Glutamine [cytosol]. Transport of ProValGln, Extracellular, encoded by SLC15A1 or SLC15A2.
- H+ [cytosol] + Prolyl-Valyl-Glutamine [cytosol] → H+ [extracellular] + Prolyl-Valyl-Glutamine [extracellular]. Transport of ProValGln, Extracellular (reversible), encoded by SLC15A1 or SLC15A2.
- H+ [extracellular] + Seryl-Arginyl-Alanine [extracellular] → H+ [cytosol] + Seryl-Arginyl-Alanine [cytosol]. Transport of SerArgAla, Extracellular, encoded by SLC15A1 or SLC15A2.
- H+ [cytosol] + Seryl-Arginyl-Alanine [cytosol] → H+ [extracellular] + Seryl-Arginyl-Alanine [extracellular]. Transport of SerArgAla, Extracellular (reversible), encoded by SLC15A1 or SLC15A2.
- H+ [extracellular] + Seryl-Arginyl-Tryptophan [extracellular] → H+ [cytosol] + Seryl-Arginyl-Tryptophan [cytosol]. Transport of SerArgTrp, Extracellular, encoded by SLC15A1 or SLC15A2.
- H+ [cytosol] + Seryl-Arginyl-Tryptophan [cytosol] → H+ [extracellular] + Seryl-Arginyl-Tryptophan [extracellular]. Transport of SerArgTrp, Extracellular (reversible), encoded by SLC15A1 or SLC15A2.
- H+ [extracellular] + Seryl-Cysteinyl-Arginine [extracellular] → H+ [cytosol] + Seryl-Cysteinyl-Arginine [cytosol]. Transport of SerCysArg, Extracellular, encoded by SLC15A1 or SLC15A2.
- H+ [cytosol] + Seryl-Cysteinyl-Arginine [cytosol] → H+ [extracellular] + Seryl-Cysteinyl-Arginine [extracellular]. Transport of SerCysArg, Extracellular (reversible), encoded by SLC15A1 or SLC15A2.
- H+ [extracellular] + Seryl-Glycyl-Glutamate [extracellular] → H+ [cytosol] + Seryl-Glycyl-Glutamate [cytosol]. Transport of SerGlyGlu, Extracellular, encoded by SLC15A1 or SLC15A2.
- H+ [cytosol] + Seryl-Glycyl-Glutamate [cytosol] → H+ [extracellular] + Seryl-Glycyl-Glutamate [extracellular]. Transport of SerGlyGlu, Extracellular (reversible), encoded by SLC15A1 or SLC15A2.
- H+ [extracellular] + Seryl-Lysyl-Histidine [extracellular] → H+ [cytosol] + Seryl-Lysyl-Histidine [cytosol]. Transport of SerLysHis, Extracellular, encoded by SLC15A1 or SLC15A2.
- H+ [cytosol] + Seryl-Lysyl-Histidine [cytosol] → H+ [extracellular] + Seryl-Lysyl-Histidine [extracellular]. Transport of SerLysHis, Extracellular (reversible), encoded by SLC15A1 or SLC15A2.
- H+ [extracellular] + Seryl-Phenylalanyl-Lysine [extracellular] → H+ [cytosol] + Seryl-Phenylalanyl-Lysine [cytosol]. Transport of SerPheLys, Extracellular, encoded by SLC15A1 or SLC15A2.
- H+ [cytosol] + Seryl-Phenylalanyl-Lysine [cytosol] → H+ [extracellular] + Seryl-Phenylalanyl-Lysine [extracellular]. Transport of SerPheLys, Extracellular (reversible), encoded by SLC15A1 or SLC15A2.
- H+ [extracellular] + Seryl-Tryptophanyl-Histidine [extracellular] → H+ [cytosol] + Seryl-Tryptophanyl-Histidine [cytosol]. Transport of SerTrpHis, Extracellular, encoded by SLC15A1 or SLC15A2.
- H+ [cytosol] + Seryl-Tryptophanyl-Histidine [cytosol] → H+ [extracellular] + Seryl-Tryptophanyl-Histidine [extracellular]. Transport of SerTrpHis, Extracellular (reversible), encoded by SLC15A1 or SLC15A2.
- H+ [extracellular] + Threonyl-Arginyl-Tyrosine [extracellular] → H+ [cytosol] + Threonyl-Arginyl-Tyrosine [cytosol]. Transport of ThrArgtyr, Extracellular, encoded by SLC15A1 or SLC15A2.
- H+ [cytosol] + Threonyl-Arginyl-Tyrosine [cytosol] → H+ [extracellular] + Threonyl-Arginyl-Tyrosine [extracellular]. Transport of ThrArgtyr, Extracellular (reversible), encoded by SLC15A1 or SLC15A2.
- H+ [extracellular] + Threonyl-Asparaginyl-Tyrosine [extracellular] → H+ [cytosol] + Threonyl-Asparaginyl-Tyrosine [cytosol]. Transport of ThrAsntyr, Extracellular, encoded by SLC15A1 or SLC15A2.
- H+ [cytosol] + Threonyl-Asparaginyl-Tyrosine [cytosol] → H+ [extracellular] + Threonyl-Asparaginyl-Tyrosine [extracellular]. Transport of ThrAsntyr, Extracellular (reversible), encoded by SLC15A1 or SLC15A2.
- H+ [extracellular] + Threonyl-Glutaminyl-Glutamate [extracellular] → H+ [cytosol] + Threonyl-Glutaminyl-Glutamate [cytosol]. Transport of ThrGlnGlu, Extracellular, encoded by SLC15A1 or SLC15A2.
- H+ [cytosol] + Threonyl-Glutaminyl-Glutamate [cytosol] → H+ [extracellular] + Threonyl-Glutaminyl-Glutamate [extracellular]. Transport of ThrGlnGlu, Extracellular (reversible), encoded by SLC15A1 or SLC15A2.
- H+ [extracellular] + Threonyl-Glutaminyl-Tyrosine [extracellular] → H+ [cytosol] + Threonyl-Glutaminyl-Tyrosine [cytosol]. Transport of ThrGlntyr, Extracellular, encoded by SLC15A1 or SLC15A2.
- H+ [cytosol] + Threonyl-Glutaminyl-Tyrosine [cytosol] → H+ [extracellular] + Threonyl-Glutaminyl-Tyrosine [extracellular]. Transport of ThrGlntyr, Extracellular (reversible), encoded by SLC15A1 or SLC15A2.
- H+ [extracellular] + Threonyl-Histidinyl-Histidine [extracellular] → H+ [cytosol] + Threonyl-Histidinyl-Histidine [cytosol]. Transport of ThrHisHis, Extracellular, encoded by SLC15A1 or SLC15A2.
- H+ [cytosol] + Threonyl-Histidinyl-Histidine [cytosol] → H+ [extracellular] + Threonyl-Histidinyl-Histidine [extracellular]. Transport of ThrHisHis, Extracellular (reversible), encoded by SLC15A1 or SLC15A2.
- H+ [extracellular] + Threonyl-Isoleucyl-Arginine [extracellular] → H+ [cytosol] + Threonyl-Isoleucyl-Arginine [cytosol]. Transport of ThrIleArg, Extracellular, encoded by SLC15A1 or SLC15A2.
- H+ [cytosol] + Threonyl-Isoleucyl-Arginine [cytosol] → H+ [extracellular] + Threonyl-Isoleucyl-Arginine [extracellular]. Transport of ThrIleArg, Extracellular (reversible), encoded by SLC15A1 or SLC15A2.
- H+ [extracellular] + Threonyl-Methionyl-Arginine [extracellular] → H+ [cytosol] + Threonyl-Methionyl-Arginine [cytosol]. Transport of ThrMetArg, Extracellular, encoded by SLC15A1 or SLC15A2.
- H+ [cytosol] + Threonyl-Methionyl-Arginine [cytosol] → H+ [extracellular] + Threonyl-Methionyl-Arginine [extracellular]. Transport of ThrMetArg, Extracellular (reversible), encoded by SLC15A1 or SLC15A2.
- H+ [extracellular] + Threonyl-Phenylalanyl-Arginine [extracellular] → H+ [cytosol] + Threonyl-Phenylalanyl-Arginine [cytosol]. Transport of ThrPheArg, Extracellular, encoded by SLC15A1 or SLC15A2.
- H+ [cytosol] + Threonyl-Phenylalanyl-Arginine [cytosol] → H+ [extracellular] + Threonyl-Phenylalanyl-Arginine [extracellular]. Transport of ThrPheArg, Extracellular (reversible), encoded by SLC15A1 or SLC15A2.
- H+ [extracellular] + Threonyl-Seryl-Arginine [extracellular] → H+ [cytosol] + Threonyl-Seryl-Arginine [cytosol]. Transport of ThrSerArg, Extracellular, encoded by SLC15A1 or SLC15A2.
- H+ [cytosol] + Threonyl-Seryl-Arginine [cytosol] → H+ [extracellular] + Threonyl-Seryl-Arginine [extracellular]. Transport of ThrSerArg, Extracellular (reversible), encoded by SLC15A1 or SLC15A2.
- H+ [extracellular] + Threonyl-Threonyl-Arginine [extracellular] → H+ [cytosol] + Threonyl-Threonyl-Arginine [cytosol]. Transport of ThrThrArg, Extracellular, encoded by SLC15A1 or SLC15A2.
- H+ [cytosol] + Threonyl-Threonyl-Arginine [cytosol] → H+ [extracellular] + Threonyl-Threonyl-Arginine [extracellular]. Transport of ThrThrArg, Extracellular (reversible), encoded by SLC15A1 or SLC15A2.
- H+ [extracellular] + Threonyl-Tyrosyl-Methionine [extracellular] → H+ [cytosol] + Threonyl-Tyrosyl-Methionine [cytosol]. Transport of ThrtyrMet, Extracellular, encoded by SLC15A1 or SLC15A2.
- H+ [cytosol] + Threonyl-Tyrosyl-Methionine [cytosol] → H+ [extracellular] + Threonyl-Tyrosyl-Methionine [extracellular]. Transport of ThrtyrMet, Extracellular (reversible), encoded by SLC15A1 or SLC15A2.
- H+ [extracellular] + Tryptophanyl-Alanyl-Proline [extracellular] → H+ [cytosol] + Tryptophanyl-Alanyl-Proline [cytosol]. Transport of TrpAlaPro, Extracellular, encoded by SLC15A1 or SLC15A2.
- H+ [cytosol] + Tryptophanyl-Alanyl-Proline [cytosol] → H+ [extracellular] + Tryptophanyl-Alanyl-Proline [extracellular]. Transport of TrpAlaPro, Extracellular (reversible), encoded by SLC15A1 or SLC15A2.
- H+ [extracellular] + Tryptophanyl-Arginyl-Alanine [extracellular] → H+ [cytosol] + Tryptophanyl-Arginyl-Alanine [cytosol]. Transport of TrpArgAla, Extracellular, encoded by SLC15A1 or SLC15A2.
- H+ [cytosol] + Tryptophanyl-Arginyl-Alanine [cytosol] → H+ [extracellular] + Tryptophanyl-Arginyl-Alanine [extracellular]. Transport of TrpArgAla, Extracellular (reversible), encoded by SLC15A1 or SLC15A2.
- H+ [extracellular] + Tryptophanyl-Aspartyl-Aspartate [extracellular] → H+ [cytosol] + Tryptophanyl-Aspartyl-Aspartate [cytosol]. Transport of TrpAspAsp, Extracellular, encoded by SLC15A1 or SLC15A2.
- H+ [cytosol] + Tryptophanyl-Aspartyl-Aspartate [cytosol] → H+ [extracellular] + Tryptophanyl-Aspartyl-Aspartate [extracellular]. Transport of TrpAspAsp, Extracellular (reversible), encoded by SLC15A1 or SLC15A2.
- H+ [extracellular] + Tryptophanyl-Glutaminyl-Glutamine [extracellular] → H+ [cytosol] + Tryptophanyl-Glutaminyl-Glutamine [cytosol]. Transport of TrpGlnGln, Extracellular, encoded by SLC15A1 or SLC15A2.
- H+ [cytosol] + Tryptophanyl-Glutaminyl-Glutamine [cytosol] → H+ [extracellular] + Tryptophanyl-Glutaminyl-Glutamine [extracellular]. Transport of TrpGlnGln, Extracellular (reversible), encoded by SLC15A1 or SLC15A2.
- H+ [extracellular] + Tryptophanyl-Glutamyl-Glycine [extracellular] → H+ [cytosol] + Tryptophanyl-Glutamyl-Glycine [cytosol]. Transport of TrpGluGly, Extracellular, encoded by SLC15A1 or SLC15A2.
- H+ [cytosol] + Tryptophanyl-Glutamyl-Glycine [cytosol] → H+ [extracellular] + Tryptophanyl-Glutamyl-Glycine [extracellular]. Transport of TrpGluGly, Extracellular (reversible), encoded by SLC15A1 or SLC15A2.
- H+ [extracellular] + Tryptophanyl-Glutamyl-Leucine [extracellular] → H+ [cytosol] + Tryptophanyl-Glutamyl-Leucine [cytosol]. Transport of TrpGluLeu, Extracellular, encoded by SLC15A1 or SLC15A2.
- H+ [cytosol] + Tryptophanyl-Glutamyl-Leucine [cytosol] → H+ [extracellular] + Tryptophanyl-Glutamyl-Leucine [extracellular]. Transport of TrpGluLeu, Extracellular (reversible), encoded by SLC15A1 or SLC15A2.
- H+ [extracellular] + Tryptophanyl-Glutamyl-Proline [extracellular] → H+ [cytosol] + Tryptophanyl-Glutamyl-Proline [cytosol]. Transport of TrpGluPro, Extracellular, encoded by SLC15A1 or SLC15A2.